AGORA2 Pseudomonas aeruginosa 9BR: Transport, periplasmatic (part 2 of 2)
Organism: Pseudomonas aeruginosa 9BR
353 reactions.
Reactions are grouped by the subsystem they have in other AGORA2 strains.

- Glycylproline [extracellular] <=> Glycylproline [periplasm]. Glycylproline diffusion extracellular to periplasm, no gene assigned.
- ATP [cytoplasm] + Glycylproline [periplasm] + Water [cytoplasm] => ADP [cytoplasm] + Glycylproline [cytoplasm] + proton [cytoplasm] + hydrogenphosphate [cytoplasm]. Glycyl-L-proline transport via ABC system, periplasmatic, no gene assigned.
- Glycyl-L-tyrosine [extracellular] <=> Glycyl-L-tyrosine [periplasm]. Glycyl-L-tyrosine diffusion extracellular to periplasm, no gene assigned.
- ATP [cytoplasm] + Glycyl-L-tyrosine [periplasm] + Water [cytoplasm] => ADP [cytoplasm] + Glycyl-L-tyrosine [cytoplasm] + proton [cytoplasm] + hydrogenphosphate [cytoplasm]. Glycyl-L-tyrosine transport via ABC system, periplasmatic, no gene assigned.
- Glycine [extracellular] <=> Glycine [periplasm]. Glycine diffusion extracellular to periplasm, no gene assigned.
- Water [extracellular] <=> Water [periplasm]. Water diffusion extracellular to periplasm, no gene assigned.
- Water [periplasm] <=> Water [cytoplasm]. H2O Transport via Diffusion, periplasmatic, no gene assigned.
- Malonate [extracellular] <=> Malonate [periplasm]. Malonate diffusion extracellular to periplasm, no gene assigned.
- Malonate [periplasm] + Sodium [periplasm] <=> Malonate [cytoplasm] + Sodium [cytoplasm]. Transport of malonate [extraorganism-cytosol](secondary symport), periplasmatic, no gene assigned.
- Hexadecanoate (n-C16:0) [extracellular] <=> Hexadecanoate (n-C16:0) [periplasm]. Hexadecanoate (n-C16:0) diffusion extracellular to periplasm, no gene assigned.
- proton [periplasm] + Hexadecanoate (n-C16:0) [periplasm] => proton [cytoplasm] + Hexadecanoate (n-C16:0) [cytoplasm]. Hexadecanoate transport via proton symport, periplasmatic, no gene assigned.
- hexanesulfonate [extracellular] <=> hexanesulfonate [periplasm]. hexanesulfonate diffusion extracellular to periplasm, no gene assigned.
- ATP [cytoplasm] + Water [cytoplasm] + hexanesulfonate [periplasm] => ADP [cytoplasm] + proton [cytoplasm] + hexanesulfonate [cytoplasm] + hydrogenphosphate [cytoplasm]. hexanesulfonate transport via ABC system, periplasmatic, no gene assigned.
- ATP [cytoplasm] + Water [cytoplasm] + Hg2+ [cytoplasm] => ADP [cytoplasm] + proton [cytoplasm] + Hg2+ [periplasm] + hydrogenphosphate [cytoplasm]. Mercury (Hg+2) ABC transporter, periplasmatic, no gene assigned.
- Hg2+ [extracellular] <=> Hg2+ [periplasm]. Hg2+ diffusion extracellular to periplasm, no gene assigned.
- L-histidine [extracellular] <=> L-histidine [periplasm]. L-histidine diffusion extracellular to periplasm, no gene assigned.
- L-histidine [cytoplasm] <=> L-histidine [periplasm]. Transport of L-Histidine by Y+ Transporter, periplasmatic, no gene assigned.
- ATP [cytoplasm] + Water [cytoplasm] + L-histidine [periplasm] => ADP [cytoplasm] + proton [cytoplasm] + L-histidine [cytoplasm] + hydrogenphosphate [cytoplasm]. L-histidine transport via ABC system, periplasmatic (EC 3.6.3.21), no gene assigned.
- proton [periplasm] + L-histidine [periplasm] => proton [cytoplasm] + L-histidine [cytoplasm]. L histidine transport in via proton symport, periplasmatic, no gene assigned.
- Hypoxanthine [extracellular] <=> Hypoxanthine [periplasm]. Hypoxanthine diffusion extracellular to periplasm, no gene assigned.
- Hypoxanthine [periplasm] <=> Hypoxanthine [cytoplasm]. Hypoxanthine Transport, periplasmatic, no gene assigned.
- proton [extracellular] <=> proton [periplasm]. proton diffusion extracellular to periplasm, no gene assigned.
- L-isoleucine [extracellular] <=> L-isoleucine [periplasm]. L-isoleucine diffusion extracellular to periplasm, no gene assigned.
- ATP [cytoplasm] + Water [cytoplasm] + L-isoleucine [periplasm] => ADP [cytoplasm] + proton [cytoplasm] + L-isoleucine [cytoplasm] + hydrogenphosphate [cytoplasm]. L-isoleucine transport via ABC system, periplasmatic, no gene assigned.
- proton [periplasm] + L-isoleucine [periplasm] <=> proton [cytoplasm] + L-isoleucine [cytoplasm]. L-isoleucine reversible transport via proton symport, periplasmatic, no gene assigned.
- L-isoleucine [periplasm] + Sodium [periplasm] => L-isoleucine [cytoplasm] + Sodium [cytoplasm]. Transport of L-Isoleucine  via Sodium Symport, periplasmatic, no gene assigned.
- Isethionic acid [extracellular] <=> Isethionic acid [periplasm]. Isethionic acid diffusion extracellular to periplasm, no gene assigned.
- ATP [cytoplasm] + Water [cytoplasm] + Isethionic acid [periplasm] => ADP [cytoplasm] + proton [cytoplasm] + Isethionic acid [cytoplasm] + hydrogenphosphate [cytoplasm]. isethionate transport via ABC system, periplasmatic, no gene assigned.
- Isobutyrate, 2-Methylpropanoate [extracellular] <=> Isobutyrate, 2-Methylpropanoate [periplasm]. Isobutyrate, 2-Methylpropanoate diffusion extracellular to periplasm, no gene assigned.
- proton [periplasm] + Isobutyrate, 2-Methylpropanoate [periplasm] <=> proton [cytoplasm] + Isobutyrate, 2-Methylpropanoate [cytoplasm]. Isobutyrate transport via proton symport, periplasmatic, no gene assigned.
- Isovalerate, 3-Methylbutanoate [extracellular] <=> Isovalerate, 3-Methylbutanoate [periplasm]. Isovalerate, 3-Methylbutanoate diffusion extracellular to periplasm, no gene assigned.
- proton [periplasm] + Isovalerate, 3-Methylbutanoate [periplasm] <=> proton [cytoplasm] + Isovalerate, 3-Methylbutanoate [cytoplasm]. Isovalerate transport via proton symport, periplasmatic, no gene assigned.
- D-lactate [extracellular] <=> D-lactate [periplasm]. D-lactate diffusion extracellular to periplasm, no gene assigned.
- proton [periplasm] + D-lactate [periplasm] <=> proton [cytoplasm] + D-lactate [cytoplasm]. D-Lactate Transport via Proton Symport, periplasmatic, no gene assigned.
- L-lactate [extracellular] <=> L-lactate [periplasm]. L-lactate diffusion extracellular to periplasm, no gene assigned.
- proton [periplasm] + L-lactate [periplasm] <=> proton [cytoplasm] + L-lactate [cytoplasm]. L-Lactate Reversible Transport via Proton Symport, periplasmatic, no gene assigned.
- L-cysteate(1-) [extracellular] <=> L-cysteate(1-) [periplasm]. L-cysteate(1-) diffusion extracellular to periplasm, no gene assigned.
- L-cysteate(1-) [periplasm] + ATP [cytoplasm] + Water [cytoplasm] => L-cysteate(1-) [cytoplasm] + ADP [cytoplasm] + proton [cytoplasm] + hydrogenphosphate [cytoplasm]. L-cysteate transport via ABC system, periplasmatic, no gene assigned.
- L-leucine [extracellular] <=> L-leucine [periplasm]. L-leucine diffusion extracellular to periplasm, no gene assigned.
- ATP [cytoplasm] + Water [cytoplasm] + L-leucine [periplasm] => ADP [cytoplasm] + proton [cytoplasm] + L-leucine [cytoplasm] + hydrogenphosphate [cytoplasm]. L-leucine transport via ABC system, periplasmatic, no gene assigned.
- proton [periplasm] + L-leucine [periplasm] <=> proton [cytoplasm] + L-leucine [cytoplasm]. L-leucine reversible transport via proton symport, periplasmatic, no gene assigned.
- L-leucine [periplasm] + Sodium [periplasm] => L-leucine [cytoplasm] + Sodium [cytoplasm]. Transport of L-Leucine via Sodium Symport, periplasmatic, no gene assigned.
- Glycodeoxycholic Acid [extracellular] <=> Glycodeoxycholic Acid [periplasm]. Glycodeoxycholic Acid diffusion extracellular to periplasm, no gene assigned.
- Maltose [extracellular] <=> Maltose [periplasm]. Maltose diffusion extracellular to periplasm, no gene assigned.
- Maltose [periplasm] + Phosphoenolpyruvate [cytoplasm] => Maltose 6-phosphate [cytoplasm] + Pyruvate [cytoplasm]. maltose transport via PEP:Pyr PTS, periplasmatic, no gene assigned.
- L-malate [extracellular] <=> L-malate [periplasm]. (S)-malate(2-) diffusion extracellular to periplasm, no gene assigned.
- 2 proton [periplasm] + L-malate [periplasm] => 2 proton [cytoplasm] + L-malate [cytoplasm]. Malate transport via proton symport (2 H), periplasmatic, no gene assigned.
- proton [periplasm] + L-malate [periplasm] <=> proton [cytoplasm] + L-malate [cytoplasm]. L-malate reversible transport via proton symport, periplasmatic, no gene assigned.
- D-Mannose [extracellular] <=> D-Mannose [periplasm]. D-Mannose diffusion extracellular to periplasm, no gene assigned.
- D-Mannose [periplasm] + Phosphoenolpyruvate [cytoplasm] => D-Mannose 6-phosphate [cytoplasm] + Pyruvate [cytoplasm]. D-mannose transport via PEP:Pyr PTS, periplasmatic, no gene assigned.
- methanol [extracellular] <=> methanol [periplasm]. methanol diffusion extracellular to periplasm, no gene assigned.
- methanol [periplasm] <=> methanol [cytoplasm]. Methanol Diffusion, periplasmatic, no gene assigned.
- L-methionyl-L-alanine [extracellular] <=> L-methionyl-L-alanine [periplasm]. L-methionyl-L-alanine diffusion extracellular to periplasm, no gene assigned.
- ATP [cytoplasm] + Water [cytoplasm] + L-methionyl-L-alanine [periplasm] => ADP [cytoplasm] + proton [cytoplasm] + L-methionyl-L-alanine [cytoplasm] + hydrogenphosphate [cytoplasm]. L-methionyl-L-alanine transport via ABC system, periplasmatic, no gene assigned.
- L-methionine-R-sulfoxide [extracellular] <=> L-methionine-R-sulfoxide [periplasm]. L-methionine-R-sulfoxide diffusion extracellular to periplasm, no gene assigned.
- ATP [cytoplasm] + Water [cytoplasm] + L-methionine-R-sulfoxide [periplasm] => ADP [cytoplasm] + proton [cytoplasm] + L-methionine-R-sulfoxide [cytoplasm] + hydrogenphosphate [cytoplasm]. L-methionine R-oxide transport via ABC system, periplasmatic, no gene assigned.
- L-Methionine Sulfoxide [extracellular] <=> L-Methionine Sulfoxide [periplasm]. L-Methionine Sulfoxide diffusion extracellular to periplasm, no gene assigned.
- ATP [cytoplasm] + Water [cytoplasm] + L-Methionine Sulfoxide [periplasm] => ADP [cytoplasm] + proton [cytoplasm] + L-Methionine Sulfoxide [cytoplasm] + hydrogenphosphate [cytoplasm]. L-methionine S-oxide transport via ABC system, periplasmatic, no gene assigned.
- D-Methionine [extracellular] <=> D-Methionine [periplasm]. D-Methionine diffusion extracellular to periplasm, no gene assigned.
- ATP [cytoplasm] + Water [cytoplasm] + D-Methionine [periplasm] => ADP [cytoplasm] + proton [cytoplasm] + D-Methionine [cytoplasm] + hydrogenphosphate [cytoplasm]. D-methionine transport via ABC system, periplasmatic, no gene assigned.
- L-methionine [extracellular] <=> L-methionine [periplasm]. L-methionine diffusion extracellular to periplasm, no gene assigned.
- ATP [cytoplasm] + Water [cytoplasm] + L-methionine [periplasm] => ADP [cytoplasm] + proton [cytoplasm] + L-methionine [cytoplasm] + hydrogenphosphate [cytoplasm]. L-methionine transport via ABC system, periplasmatic, no gene assigned.
- magnesium [extracellular] <=> magnesium [periplasm]. magnesium diffusion extracellular to periplasm, no gene assigned.
- ATP [cytoplasm] + Water [cytoplasm] + magnesium [periplasm] => ADP [cytoplasm] + proton [cytoplasm] + magnesium [cytoplasm] + hydrogenphosphate [cytoplasm]. magnesium transport via ABC system, periplasmatic, no gene assigned.
- magnesium [cytoplasm] <=> magnesium [periplasm]. magnesium transport in/out via permease (no H+), periplasmatic, no gene assigned.
- Menaquinone 8 [cytoplasm] <=> Menaquinone 8 [periplasm]. Menaquinone Secretion/ Uptake (Menaquinone 8), periplasmatic, no gene assigned.
- Menaquinone 8 [extracellular] <=> Menaquinone 8 [periplasm]. Menaquinone 8 diffusion extracellular to periplasm, no gene assigned.
- Mn2+ [extracellular] <=> Mn2+ [periplasm]. Mn2+ diffusion extracellular to periplasm, no gene assigned.
- proton [periplasm] + Mn2+ [periplasm] => proton [cytoplasm] + Mn2+ [cytoplasm]. manganese transport in via proton symport, periplasmatic, no gene assigned.
- D-Mannitol [extracellular] <=> D-Mannitol [periplasm]. D-Mannitol diffusion extracellular to periplasm, no gene assigned.
- D-Mannitol [periplasm] + Phosphoenolpyruvate [cytoplasm] => D-Mannitol 1-phosphate [cytoplasm] + Pyruvate [cytoplasm]. mannitol transport via PEP:Pyr PTS, periplasmatic, no gene assigned.
- 3-(n-Morpholino)Propanesulfonic Acid [extracellular] <=> 3-(n-Morpholino)Propanesulfonic Acid [periplasm]. 3-(n-Morpholino)Propanesulfonic Acid diffusion extracellular to periplasm, no gene assigned.
- ATP [cytoplasm] + Water [cytoplasm] + 3-(n-Morpholino)Propanesulfonic Acid [periplasm] => ADP [cytoplasm] + proton [cytoplasm] + 3-(n-Morpholino)Propanesulfonic Acid [cytoplasm] + hydrogenphosphate [cytoplasm]. MOPS transport via ABC system, periplasmatic, no gene assigned.
- methanesulfonate [extracellular] <=> methanesulfonate [periplasm]. methanesulfonate diffusion extracellular to periplasm, no gene assigned.
- ATP [cytoplasm] + Water [cytoplasm] + methanesulfonate [periplasm] => ADP [cytoplasm] + proton [cytoplasm] + methanesulfonate [cytoplasm] + hydrogenphosphate [cytoplasm]. methanesulfonate transport via ABC system (periplasm), periplasmatic, no gene assigned.
- Nitrous oxide [extracellular] <=> Nitrous oxide [periplasm]. Nitrous oxide diffusion extracellular to periplasm, no gene assigned.
- Nitrogen [extracellular] <=> Nitrogen [periplasm]. Nitrogen diffusion extracellular to periplasm, no gene assigned.
- Sodium [extracellular] <=> Sodium [periplasm]. Sodium diffusion extracellular to periplasm, no gene assigned.
- Nicotinate [extracellular] <=> Nicotinate [periplasm]. Nicotinate diffusion extracellular to periplasm, no gene assigned.
- Nicotinate [periplasm] => Nicotinate [cytoplasm]. Uptake of Nicotinic Acid , periplasmatic, no gene assigned.
- proton [periplasm] + Sodium [cytoplasm] <=> proton [cytoplasm] + Sodium [periplasm]. Sodium Proton Antiporter (H:Na Is 1:1), periplasmatic, no gene assigned.
- Ammonium [periplasm] <=> Ammonium [cytoplasm]. Transport of Ammonium ion, periplasmatic, no gene assigned.
- Ammonium [extracellular] <=> Ammonium [periplasm]. Ammonium diffusion extracellular to periplasm, no gene assigned.
- NMN [extracellular] <=> NMN [periplasm]. NMN diffusion extracellular to periplasm, no gene assigned.
- NMN [periplasm] => NMN [cytoplasm]. NMN permease, periplasmatic, no gene assigned.
- Nitrite [extracellular] <=> Nitrite [periplasm]. Nitrite diffusion extracellular to periplasm, no gene assigned.
- proton [periplasm] + Nitrite [periplasm] <=> proton [cytoplasm] + Nitrite [cytoplasm]. nitrite transport in via proton symport, reversible, periplasmatic, no gene assigned.
- Nitrite [cytoplasm] + Nitrate [periplasm] => Nitrite [periplasm] + Nitrate [cytoplasm]. nitrate transport in via nitrite antiport, periplasmatic, no gene assigned.
- Nitrate [extracellular] <=> Nitrate [periplasm]. Nitrate diffusion extracellular to periplasm, no gene assigned.
- ATP [cytoplasm] + Water [cytoplasm] + Nitrate [periplasm] => ADP [cytoplasm] + proton [cytoplasm] + Nitrate [cytoplasm] + hydrogenphosphate [cytoplasm]. nitrate transport via ABC system, periplasmatic (EC 3.6.3.26), no gene assigned.
- proton [periplasm] + Nitrate [periplasm] => proton [cytoplasm] + Nitrate [cytoplasm]. nitrate transport in via proton symport, periplasmatic, no gene assigned.
- Nitric oxide [extracellular] <=> Nitric oxide [periplasm]. Nitric oxide diffusion extracellular to periplasm, no gene assigned.
- O2 [periplasm] => O2 [cytoplasm]. O2 transport in via diffusion, periplasmatic, no gene assigned.
- O2 [extracellular] <=> O2 [periplasm]. O2 diffusion extracellular to periplasm, no gene assigned.
- octadecanoate (n-C18:0) [extracellular] <=> octadecanoate (n-C18:0) [periplasm]. octadecanoate (n-C18:0) diffusion extracellular to periplasm, no gene assigned.
- proton [periplasm] + octadecanoate (n-C18:0) [periplasm] => proton [cytoplasm] + octadecanoate (n-C18:0) [cytoplasm]. Octadecanoate transport via proton symport, periplasmatic, no gene assigned.
- oxalate(2-) [cytoplasm] => oxalate(2-) [periplasm]. Oxalate secretion by diffusion, periplasmatic, no gene assigned.
- oxalate(2-) [extracellular] <=> oxalate(2-) [periplasm]. oxalate(2-) diffusion extracellular to periplasm, no gene assigned.
- Lead [extracellular] <=> Lead [periplasm]. Lead diffusion extracellular to periplasm, no gene assigned.
- ATP [cytoplasm] + Water [cytoplasm] + Lead [cytoplasm] => ADP [cytoplasm] + proton [cytoplasm] + Lead [periplasm] + hydrogenphosphate [cytoplasm]. Lead (Pb+2) ABC transporter, periplasmatic, no gene assigned.
- Protoheme [extracellular] <=> Protoheme [periplasm]. Protoheme diffusion extracellular to periplasm, no gene assigned.
- ATP [cytoplasm] + Water [cytoplasm] + Protoheme [periplasm] => ADP [cytoplasm] + proton [cytoplasm] + Protoheme [cytoplasm] + hydrogenphosphate [cytoplasm]. Heme transport via ABC system, periplasmatic, no gene assigned.
- L-phenylalanine [extracellular] <=> L-phenylalanine [periplasm]. L-phenylalanine diffusion extracellular to periplasm, no gene assigned.
- proton [periplasm] + L-phenylalanine [periplasm] <=> proton [cytoplasm] + L-phenylalanine [cytoplasm]. L-phenylalanine reversible transport via proton symport, periplasmatic, no gene assigned.
- Pimelate [extracellular] <=> Pimelate [periplasm]. Pimelate diffusion extracellular to periplasm, no gene assigned.
- Pimelate [periplasm] <=> Pimelate [cytoplasm]. pimelate transport via diffusion, reversible, periplasmatic, no gene assigned.
- ATP [cytoplasm] + Water [cytoplasm] + hydrogenphosphate [periplasm] => ADP [cytoplasm] + proton [cytoplasm] + 2 hydrogenphosphate [cytoplasm]. phosphate transport via ABC system, periplasmatic, no gene assigned.
- proton [periplasm] + hydrogenphosphate [periplasm] => proton [cytoplasm] + hydrogenphosphate [cytoplasm]. PIt6b irreversible, periplasmatic, no gene assigned.
- 3 Sodium [periplasm] + hydrogenphosphate [periplasm] => 3 Sodium [cytoplasm] + hydrogenphosphate [cytoplasm]. PIt7ir, periplasmatic, no gene assigned.
- hydrogenphosphate [extracellular] <=> hydrogenphosphate [periplasm]. hydrogenphosphate diffusion extracellular to periplasm, no gene assigned.
- (R)-Pantothenate [extracellular] <=> (R)-Pantothenate [periplasm]. (R)-Pantothenate diffusion extracellular to periplasm, no gene assigned.
- Sodium [periplasm] + (R)-Pantothenate [periplasm] => Sodium [cytoplasm] + (R)-Pantothenate [cytoplasm]. Pantothenate sodium symporter, periplasmatic, no gene assigned.
- proton [cytoplasm] + Propionate [cytoplasm] <=> proton [periplasm] + Propionate [periplasm]. Propionate transport via proton symport reversible, periplasmatic, no gene assigned.
- Propionate [extracellular] <=> Propionate [periplasm]. propionate diffusion extracellular to periplasm, no gene assigned.
- proton [cytoplasm] + Diphosphate [cytoplasm] => proton [periplasm] + Diphosphate [periplasm]. Diphosphate export via proton symport, periplasmatic, no gene assigned.
- Diphosphate [extracellular] <=> Diphosphate [periplasm]. Diphosphate diffusion extracellular to periplasm, no gene assigned.
- L-proline [extracellular] <=> L-proline [periplasm]. L-proline diffusion extracellular to periplasm, no gene assigned.
- L-proline [periplasm] <=> L-proline [cytoplasm]. Transport of Proline via Pat4, periplasmatic, no gene assigned.
- ATP [cytoplasm] + Water [cytoplasm] + L-proline [periplasm] => ADP [cytoplasm] + proton [cytoplasm] + hydrogenphosphate [cytoplasm] + L-proline [cytoplasm]. L-proline transport via ABC system, periplasmatic, no gene assigned.
- proton [periplasm] + L-proline [periplasm] => proton [cytoplasm] + L-proline [cytoplasm]. L proline transport in via proton symport, periplasmatic, no gene assigned.
- Sodium [periplasm] + L-proline [periplasm] => Sodium [cytoplasm] + L-proline [cytoplasm]. Na+/Proline-L Symporter, periplasmatic, no gene assigned.
- Putrescine [extracellular] <=> Putrescine [periplasm]. Putrescine diffusion extracellular to periplasm, no gene assigned.
- ATP [cytoplasm] + Water [cytoplasm] + Putrescine [periplasm] => ADP [cytoplasm] + proton [cytoplasm] + hydrogenphosphate [cytoplasm] + Putrescine [cytoplasm]. Putrescine-ABC transport, periplasmatic (EC 3.6.3.31), no gene assigned.
- proton [periplasm] + Putrescine [periplasm] <=> proton [cytoplasm] + Putrescine [cytoplasm]. putrescine transport in via proton symport, periplasmatic, no gene assigned.
- Pyruvate [extracellular] <=> Pyruvate [periplasm]. pyruvate diffusion extracellular to periplasm, no gene assigned.
- R406 [extracellular] <=> R406 [periplasm]. R406 diffusion extracellular to periplasm, no gene assigned.
- R788 (Fostamatinib) [extracellular] <=> R788 (Fostamatinib) [periplasm]. R788 (Fostamatinib) diffusion extracellular to periplasm, no gene assigned.
- D-ribose [extracellular] <=> D-ribose [periplasm]. D-ribose diffusion extracellular to periplasm, no gene assigned.
- ATP [cytoplasm] + Water [cytoplasm] + D-ribose [periplasm] => ADP [cytoplasm] + proton [cytoplasm] + hydrogenphosphate [cytoplasm] + D-ribose [cytoplasm]. D-ribose transport via ABC system, periplasmatic (EC 3.6.3.17), no gene assigned.
- ATP [cytoplasm] + Water [cytoplasm] + D-ribose [cytoplasm] => ADP [cytoplasm] + proton [cytoplasm] + hydrogenphosphate [cytoplasm] + D-ribose [periplasm]. D-ribose transport out via ABC system, periplasmatic, no gene assigned.
- Salicin [extracellular] <=> Salicin [periplasm]. Salicin diffusion extracellular to periplasm, no gene assigned.
- Phosphoenolpyruvate [cytoplasm] + Salicin [periplasm] => Pyruvate [cytoplasm] + Salicin 6-phosphate [cytoplasm]. salicin transport via PEP:Pyr PTS, periplasmatic, no gene assigned.
- D-glucitol [extracellular] <=> D-glucitol [periplasm]. D-glucitol diffusion extracellular to periplasm, no gene assigned.
- Phosphoenolpyruvate [cytoplasm] + D-glucitol [periplasm] => Pyruvate [cytoplasm] + D-Sorbitol 6-phosphate [cytoplasm]. D sorbitol transport via PEPPyr PTS, periplasmatic, no gene assigned.
- L-serine [extracellular] <=> L-serine [periplasm]. L-serine diffusion extracellular to periplasm, no gene assigned.
- proton [periplasm] + L-serine [periplasm] <=> proton [cytoplasm] + L-serine [cytoplasm]. L-serine reversible transport via proton symport, periplasmatic, no gene assigned.
- sulfate [extracellular] <=> sulfate [periplasm]. sulfate diffusion extracellular to periplasm, no gene assigned.
- proton [periplasm] + sulfate [periplasm] <=> proton [cytoplasm] + sulfate [cytoplasm]. sulfate transport in via proton symport, periplasmatic, no gene assigned.
- ATP [cytoplasm] + Water [cytoplasm] + sulfate [periplasm] => ADP [cytoplasm] + proton [cytoplasm] + hydrogenphosphate [cytoplasm] + sulfate [cytoplasm]. sulfate transport via ABC system, periplasmatic (EC 3.6.3.25), no gene assigned.
- Spermidine [extracellular] <=> Spermidine [periplasm]. Spermidine diffusion extracellular to periplasm, no gene assigned.
- ATP [cytoplasm] + Water [cytoplasm] + Spermidine [periplasm] => ADP [cytoplasm] + proton [cytoplasm] + hydrogenphosphate [cytoplasm] + Spermidine [cytoplasm]. spermidine transport via ABC system, periplasmatic (EC 3.6.3.31), no gene assigned.
- Succinate [extracellular] <=> Succinate [periplasm]. Succinate diffusion extracellular to periplasm, no gene assigned.
- 2 proton [periplasm] + Succinate [periplasm] => 2 proton [cytoplasm] + Succinate [cytoplasm]. succinate transport via proton symport (2 H), periplasmatic, no gene assigned.
- Succinate [cytoplasm] <=> Succinate [periplasm]. Succinate transport via diffusion, periplasmatic, no gene assigned.
- Sucrose [extracellular] <=> Sucrose [periplasm]. Sucrose diffusion extracellular to periplasm, no gene assigned.
- Phosphoenolpyruvate [cytoplasm] + Sucrose [periplasm] => Pyruvate [cytoplasm] + Sucrose 6-phosphate [cytoplasm]. sucrose transport via PEP:Pyr PTS, periplasmatic, no gene assigned.
- sulfoacetate [extracellular] <=> sulfoacetate [periplasm]. sulfoacetate diffusion extracellular to periplasm, no gene assigned.
- ATP [cytoplasm] + Water [cytoplasm] + sulfoacetate [periplasm] => ADP [cytoplasm] + proton [cytoplasm] + hydrogenphosphate [cytoplasm] + sulfoacetate [cytoplasm]. sulfoacetate transport via ABC system, periplasmatic, no gene assigned.
- Taurine [extracellular] <=> Taurine [periplasm]. Taurine diffusion extracellular to periplasm, no gene assigned.
- ATP [cytoplasm] + Water [cytoplasm] + Taurine [periplasm] => ADP [cytoplasm] + proton [cytoplasm] + hydrogenphosphate [cytoplasm] + Taurine [cytoplasm]. taurine transport via ABC system, periplasmatic (EC 3.6.3.36), no gene assigned.
- taurocholate [extracellular] <=> taurocholate [periplasm]. Taurocholate diffusion extracellular to periplasm, no gene assigned.
- taurochenodeoxycholate [extracellular] <=> taurochenodeoxycholate [periplasm]. taurochenodeoxycholate diffusion extracellular to periplasm, no gene assigned.
- Taurodeoxycholic acid [extracellular] <=> Taurodeoxycholic acid [periplasm]. Taurodeoxycholic acid diffusion extracellular to periplasm, no gene assigned.
- Thiamin [extracellular] <=> Thiamin [periplasm]. Thiamin diffusion extracellular to periplasm, no gene assigned.
- ATP [cytoplasm] + Water [cytoplasm] + Thiamin [periplasm] => ADP [cytoplasm] + proton [cytoplasm] + hydrogenphosphate [cytoplasm] + Thiamin [cytoplasm]. thiamine transport via ABC system, periplasmatic, no gene assigned.
- proton [cytoplasm] + Thiamin [periplasm] <=> proton [periplasm] + Thiamin [cytoplasm]. Thiamine Transport in via Proton Antiport, periplasmatic, no gene assigned.
- proton [periplasm] + Toluene [periplasm] <=> proton [cytoplasm] + Toluene [cytoplasm]. Toluene transport via proton symport, periplasmatic, no gene assigned.
- Trimethylamine N-oxide [extracellular] <=> Trimethylamine N-oxide [periplasm]. Trimethylamine N-oxide diffusion extracellular to periplasm, no gene assigned.
- trimethylamine [extracellular] <=> trimethylamine [periplasm]. trimethylamine diffusion extracellular to periplasm, no gene assigned.
- proton [periplasm] + trimethylamine [periplasm] <=> proton [cytoplasm] + trimethylamine [cytoplasm]. Trimethylamine transport via proton symport, reversible, periplasmatic, no gene assigned.
- Trehalose [extracellular] <=> Trehalose [periplasm]. Trehalose diffusion extracellular to periplasm, no gene assigned.
- Phosphoenolpyruvate [cytoplasm] + Trehalose [periplasm] => Pyruvate [cytoplasm] + alpha,alpha-Trehalose 6-phosphate [cytoplasm]. trehalose transport via PEP:Pyr PTS, periplasmatic (EC 2.7.1.69), no gene assigned.
- L-tryptophan [extracellular] <=> L-tryptophan [periplasm]. L-tryptophan diffusion extracellular to periplasm, no gene assigned.
- proton [periplasm] + L-tryptophan [periplasm] <=> proton [cytoplasm] + L-tryptophan [cytoplasm]. L-tryptophan reversible transport via proton symport, periplasmatic, no gene assigned.
- thiosulfate(2-) [extracellular] <=> thiosulfate(2-) [periplasm]. thiosulfate(2-) diffusion extracellular to periplasm, no gene assigned.
- ATP [cytoplasm] + Water [cytoplasm] + thiosulfate(2-) [periplasm] => ADP [cytoplasm] + proton [cytoplasm] + hydrogenphosphate [cytoplasm] + thiosulfate(2-) [cytoplasm]. thiosulfate transport via ABC system, periplasmatic (EC 3.6.3.25), no gene assigned.
- tetradecanoate (n-C14:0) [extracellular] <=> tetradecanoate (n-C14:0) [periplasm]. tetradecanoate (n-C14:0) diffusion extracellular to periplasm, no gene assigned.
- proton [periplasm] + tetradecanoate (n-C14:0) [periplasm] => proton [cytoplasm] + tetradecanoate (n-C14:0) [cytoplasm]. Tetradecanoate transport via proton symport, periplasmatic, no gene assigned.
- L-tyrosine [extracellular] <=> L-tyrosine [periplasm]. L-tyrosine diffusion extracellular to periplasm, no gene assigned.
- proton [periplasm] + L-tyrosine [periplasm] <=> proton [cytoplasm] + L-tyrosine [cytoplasm]. L-tyrosine reversible transport via proton symport, periplasmatic, no gene assigned.
- uracil [extracellular] <=> uracil [periplasm]. uracil diffusion extracellular to periplasm, no gene assigned.
- proton [periplasm] + uracil [periplasm] => proton [cytoplasm] + uracil [cytoplasm]. uracil transport in via proton symport, periplasmatic, no gene assigned.
- Urea [extracellular] <=> Urea [periplasm]. Urea diffusion extracellular to periplasm, no gene assigned.
- Urea [periplasm] <=> Urea [cytoplasm]. Urea Transport via Facilitate Diffusion, periplasmatic, no gene assigned.
- L-valine [extracellular] <=> L-valine [periplasm]. L-valine diffusion extracellular to periplasm, no gene assigned.
- ATP [cytoplasm] + Water [cytoplasm] + L-valine [periplasm] => ADP [cytoplasm] + proton [cytoplasm] + hydrogenphosphate [cytoplasm] + L-valine [cytoplasm]. L-valine transport via ABC system, periplasmatic, no gene assigned.
- proton [periplasm] + L-valine [periplasm] <=> proton [cytoplasm] + L-valine [cytoplasm]. L-valine reversible transport via proton symport, periplasmatic, no gene assigned.
- Sodium [periplasm] + L-valine [periplasm] => Sodium [cytoplasm] + L-valine [cytoplasm]. L-Valine Transport in via Sodium Symport, periplasmatic, no gene assigned.
- Xanthine [extracellular] <=> Xanthine [periplasm]. Xanthine diffusion extracellular to periplasm, no gene assigned.
- proton [periplasm] + Xanthine [periplasm] => proton [cytoplasm] + Xanthine [cytoplasm]. xanthine transport in via proton symport, periplasmatic, no gene assigned.